# Taurine Metabolism (SMP0384273, PW392561)

Organism: Escherichia coli 042
Category: Metabolite Pathway / Metabolic
Propagated by homology from SMP0000797

## Description
Taurine enters into the cytoplasm through a taurine ATP-binding cassette (ABC) transporters. Once inside, the enzyme taurine dioxygenase encourages the interaction between taurine, oxoglutaric acid and oxygen resulting in the release of succinic acid, sulfite, aminoacetaldehyde, and carbon dioxide.

## References
PMID 8808933, PMID 9278503, PMID 16738553